Phospholipid Biosynthesis CL(19:0/16:1(9Z)/19:0/16:1(9Z)) (SMP0001999, PW001985)

Organism: Escherichia coli
Category: Metabolic

Summary:
Phospholipids are membrane components in E. coli. The major phospholipids of E. coli are phosphatidylethanolamine, phosphatidylglycerol, and cardiolipin. All phospholipids contain sn-glycerol-3-phosphate esterified with fatty acids at the sn-1 and sn-2 positions. The reaction starts from a glycerone phosphate (dihydroxyacetone phosphate) produced in glycolysis. The glycerone phosphate is transformed into an sn-glycerol 3-phosphate (glycerol 3 phosphate) by NADPH-driven glycerol-3-phosphate dehydrogenase. sn-Glycerol 3-phosphate is transformed to a 1-acyl-sn-glycerol 3-phosphate (lysophosphatidic acid). This can be achieved by an sn-glycerol-3-phosphate acyltransferase that interacts either with a long-chain acyl-CoA or with an acyl-[acp]. The 1-acyl-sn-glycerol 3-phosphate is transformed into a 1,2-diacyl-sn-glycerol 3-phosphate (phosphatidic acid) through a 1-acylglycerol-3-phosphate O-acyltransferase. This compound is then converted into a CPD-diacylglycerol through a CTP phosphatidate cytididyltransferase. CPD-diacylglycerol can be transformed either into an L-1-phosphatidylserine or an L-1-phosphatidylglycerol-phosphate through a phosphatidylserine synthase or a phosphatidylglycerophosphate synthase, respectively. The L-1-phosphatidylserine transforms into L-1-phosphatidylethanolamine through a phosphatidylserine decarboxylase. On the other hand, L-1-phosphatidylglycerol-phosphate gets transformed into an L-1-phosphatidyl-glycerol through a phosphatidylglycerophosphatase. These 2 products combine to produce a cardiolipin and an ethanolamine. The L-1 phosphatidyl-glycerol can also interact with cardiolipin synthase resulting in a glycerol and a cardiolipin.

Proteins:
1-acyl-sn-glycerol-3-phosphate acyltransferase (plsC, P26647); Cardiolipin synthase (clsA, P0A6H8); Glycerol-3-phosphate dehydrogenase [NAD(P)+] (gpsA, P0A6S7); Phosphatidylglycerophosphatase A (pgpA, P18200); Putative cardiolipin synthase ybhO (clsB, P0AA84); Acyl carrier protein (acpP, P0A6A8); Glycerol-3-phosphate acyltransferase (plsB, P0A7A7); CDP-diacylglycerol--glycerol-3-phosphate 3-phosphatidyltransferase (pgsA, P0ABF8); Phosphatidate cytidylyltransferase (cdsA, P0ABG1); Phosphatidylglycerophosphatase B (pgpB, P0A924)

Metabolites:
CDP-DG(19:0/16:1(9Z)); CL(19:0/16:1(9Z)/19:0/16:1(9Z)); Coenzyme A; Cytidine monophosphate; Cytidine triphosphate; DG(19:0/16:1(9Z)/0:0); DG(19:1(9Z)/18:1(9Z)/0:0); Dihydroxyacetone phosphate; Glycerol; Glycerol 3-phosphate; Hydrogen Ion; LPA(18:1(9Z)/0:0); NADP; NADPH; Octadecenoyl-CoA (N-C18:1CoA); PG(19:0/16:1(9Z)); PGP(19:0/16:1(9Z)); Phosphate; Pyrophosphate; Stearoyl-CoA; Water

Steps:
1. Dihydroxyacetone phosphate + Hydrogen Ion + NADPH => NADP + Glycerol 3-phosphate; catalysed by glycerol-3-phosphate dehydrogenase (aerobic) (gpsA); EC 1.1.1.94
2. Acyl carrier protein (acpP) + Glycerol 3-phosphate => Acyl carrier protein (acpP) + LPA(18:1(9Z)/0:0); catalysed by Glycerol-3-phosphate acyltransferase (plsB)
3. LPA(18:1(9Z)/0:0) + Stearoyl-CoA => Coenzyme A + DG(19:1(9Z)/18:1(9Z)/0:0); catalysed by 1-acyl-sn-glycerol-3-phosphate acyltransferase (plsC)
4. Acyl carrier protein (acpP) + LPA(18:1(9Z)/0:0) => Acyl carrier protein (acpP) + DG(19:1(9Z)/18:1(9Z)/0:0); catalysed by 1-acyl-sn-glycerol-3-phosphate acyltransferase (plsC)
5. Octadecenoyl-CoA (N-C18:1CoA) + Glycerol 3-phosphate => Coenzyme A + LPA(18:1(9Z)/0:0); catalysed by Glycerol-3-phosphate acyltransferase (plsB)
6. Cytidine triphosphate + Hydrogen Ion + 2 DG(19:0/16:1(9Z)/0:0) => Pyrophosphate + 2 CDP-DG(19:0/16:1(9Z)); catalysed by Phosphatidate cytidylyltransferase (cdsA)
7. Glycerol 3-phosphate + 2 CDP-DG(19:0/16:1(9Z)) => 2 PGP(19:0/16:1(9Z)) + Cytidine monophosphate + Hydrogen Ion; catalysed by CDP-diacylglycerol--glycerol-3-phosphate 3-phosphatidyltransferase (pgsA)
8. 2 PGP(19:0/16:1(9Z)) + Water => 2 PG(19:0/16:1(9Z)) + Phosphate; catalysed by phosphatidylglycerophosphatase (pgpB, pgpA)
9. 2 PG(19:0/16:1(9Z)) => Glycerol + CL(19:0/16:1(9Z)/19:0/16:1(9Z)); catalysed by cardiolipin synthase (clsB, clsA)

Linked pathways:
glycolysis and pyruvate dehydrogenase (SMP00807)

References:
PMID 26443744